One subsystem of KB18 (AGStecher/OMM12-Resource), a genome-scale metabolic model of Acutalibacter muris: 4 reactions and 3 genes.

reaction | equation | compartment | EC | gene rule | PMID
L-Leucine:2-oxoglutarate aminotransferase | 2-Oxoglutarate + L-Leucine <-> L-Glutamate + 4MOP | cytosol | 2.6.1.42 | QQR28934_1 | -
L-Valine:2-oxoglutarate aminotransferase | 2-Oxoglutarate + L-Valine <-> L-Glutamate + 3-Methyl-2-oxobutanoate | cytosol | 2.6.1.42 | QQR28934_1 | -
L-Isoleucine:2-oxoglutarate aminotransferase | 2-Oxoglutarate + L-Isoleucine <-> L-Glutamate + 3MOP | cytosol | 2.6.1.42 | QQR28934_1 | -
2-oxobutanoate:ferredoxin 2-oxidoreductase (CoA-propionylating) | CoA + 2-Oxobutyrate + 2 Oxidizedferredoxin -> CO2 + H+ + Propionyl-CoA + 2 Reducedferredoxin | cytosol | 1.2.7.7 | QQR29670_1 and QQR32127_1 | -

Genes: QQR28934_1, QQR29670_1, QQR32127_1

Subsystem: L-leucine degradation V (oxidative Stickland reaction)